Cardiolipin Biosynthesis CL(i-14:0/19:0/21:0/21:0) (PW333878)

Organism: Mus musculus
Category: Metabolic
Propagated by homology from PW247429

Summary
Cardiolipin (CL) is an important component of the inner mitochondrial membrane where it constitutes about 20% of the total lipid composition. It is essential for the optimal function of numerous enzymes that are involved in mitochondrial energy metabolism (Wikipedia). Cardiolipin biosynthesis occurs mainly in the mitochondria, but there also exists an alternative synthesis route for CDP-diacylglycerol that takes place in the endoplasmic reticulum. This second route may supplement this pathway. All membrane-localized enzymes are coloured dark green in the image. First, dihydroxyacetone phosphate (or glycerone phosphate) from glycolysis is used by the cytosolic enzyme glycerol-3-phosphate dehydrogenase [NAD(+)] to synthesize sn-glycerol 3-phosphate. Second, the mitochondrial outer membrane enzyme glycerol-3-phosphate acyltransferase esterifies an acyl-group to the sn-1 position of sn-glycerol 3-phosphate to form 1-acyl-sn-glycerol 3-phosphate (lysophosphatidic acid or LPA). Third, the enzyme 1-acyl-sn-glycerol-3-phosphate acyltransferase converts LPA into phosphatidic acid (PA or 1,2-diacyl-sn-glycerol 3-phosphate) by esterifying an acyl-group to the sn-2 position of the glycerol backbone. PA is then transferred to the inner mitochondrial membrane to continue cardiolipin synthesis. Fourth, magnesium-dependent phosphatidate cytidylyltransferase catalyzes the conversion of PA into CDP-diacylglycerol. Fifth, CDP-diacylglycerol--glycerol-3-phosphate 3-phosphatidyltransferase synthesizes phosphatidylglycerophosphate (PGP). Sixth, phosphatidylglycerophosphatase and protein-tyrosine phosphatase dephosphorylates PGP to form phosphatidylglycerol (PG). Last, cardiolipin synthase catalyzes the synthesis of cardiolipin by transferring a phosphatidyl group from a second CDP-diacylglycerol to PG. It requires a divalent metal cation cofactor.

Reactions among these elements
1. Dihydroxyacetone phosphate + NADH => Glycerol 3-phosphate + NAD; enzyme: Glycerol-3-phosphate dehydrogenase [NAD(+)], cytoplasmic (Gpd1)
2. Isotetradecanoyl-CoA + Glycerol 3-phosphate => Coenzyme A + LysoPA(i-14:0/0:0); enzyme: Glycerol-3-phosphate acyltransferase

Proteins
Glycerol-3-phosphate dehydrogenase [NAD(+)], cytoplasmic (Gpd1, P13707); Glycerol-3-phosphate dehydrogenase [NAD(+)], cytoplasmic (Gpd1, Q5DTS5); 1-Acyl-sn-glycerol-3-phosphate acyltransferase epsilon (Agpat5, Q9D1E8); 1-acyl-sn-glycerol-3-phosphate acyltransferase epsilon (Agpat5, Q8CGN6); Phosphatidate cytidylyltransferase 2 (Cds2, Q99L43); Phosphatidate cytidylyltransferase 2 (Cds2, Q6NSU1); CDP-diacylglycerol--glycerol-3-phosphate 3-phosphatidyltransferase, mitochondrial (Pgs1, Q8BHF7); CDP-diacylglycerol--glycerol-3-phosphate 3-phosphatidyltransferase, mitochondrial (Pgs1, Q8R4R7); Phosphatidylglycerophosphatase and protein-tyrosine phosphatase 1 (Ptpmt1, Q66GT5); Phosphatidylglycerophosphatase and protein-tyrosine phosphatase 1 (Ptpmt1, Q9D622); Glycerol-3-phosphate acyltransferase; Cardiolipin synthase

Genes in the diagram
Gpam, Crls1

Metabolites
Coenzyme A; Cytidine monophosphate; Cytidine triphosphate; Dihydroxyacetone phosphate; Glycerol 3-phosphate; Hydrogen Ion; Isotetradecanoyl-CoA; LysoPA(i-14:0/0:0); NAD; NADH; Nonadecanoyl-CoA; PG(16:0/16:0); Phosphate; Pyrophosphate; Water